SR_LR (itsamit/BovineGut): Pentose phosphate pathway
Organism: an organism or community that the file does not name
25 reactions and 28 genes.
The model file names no subsystems; reactions are grouped by the subsystem or pathway that their identifiers have in BiGG, VMH, KEGG or MetaCyc, so a group may be only a fragment of its pathway.

1. ATP:D-ribose 5-phosphotransferase (rxn00772_c0sr), EC 2.7.1.15
   ATP + D-Ribose ⇌ ribose-5-phosphate + ADP + H+  (c0sr)
   Genes: fig|6666666.1104745.peg.818 or fig|6666666.1104745.peg.857 or fig|6666666.1104745.peg.2093

2. ATP D ribose 5 phosphate diphosphotransferase (rxn00770_c0sr), EC 2.7.6.1
   ATP + ribose-5-phosphate ⇌ AMP + H+ + PRPP  (c0sr)
   Genes: fig|6666666.1104745.peg.892

3. Sedoheptulose 7 phosphate D glyceraldehyde 3 phosphate glycolaldehyde transferase (rxn01200_c0sr), EC 2.2.1.1
   Glyceraldehyde3-phosphate + Sedoheptulose7-phosphate ⇌ ribose-5-phosphate + D-Xylulose5-phosphate  (c0sr)
   Genes: fig|6666666.1104745.peg.1234

4. D-Ribose 1,5-phosphomutase (rxn00778_c0sr), EC 5.4.2.2, 5.4.2.7
   Ribose 1-phosphate ⇌ ribose-5-phosphate  (c0sr)
   Genes: fig|6666666.1104745.peg.2583

5. D-ribose-5-phosphate aldose-ketose-isomerase (rxn00777_c0sr), EC 5.3.1.6
   ribose-5-phosphate ⇌ D-Ribulose5-phosphate  (c0sr)

6. D-Ribulose-5-phosphate 3-epimerase (rxn01116_c0sr), EC 5.1.3.1
   D-Ribulose5-phosphate ⇌ D-Xylulose5-phosphate  (c0sr)
   Genes: fig|6666666.1104745.peg.2430 or fig|6666666.1104745.peg.190 or fig|6666666.1104745.peg.1726

7. ATP:2-dehydro-3-deoxy-D-gluconate 6-phosphotransferase (rxn01123_c0sr), EC 2.7.1.178, 2.7.1.45
   ATP + 2-keto-3-deoxygluconate ⇌ ADP + H+ + 2-Keto-3-deoxy-6-phosphogluconate  (c0sr)
   Genes: fig|6666666.1104745.peg.2257

8. 2 dehydro 3 deoxy D gluconate 6 phosphate D glyceraldehyde 3 phosphate lyase (rxn03884_c0sr), EC 4.1.2.-, 4.1.2.14
   2-Keto-3-deoxy-6-phosphogluconate ⇌ Pyruvate + Glyceraldehyde3-phosphate  (c0sr)
   Genes: (fig|6666666.1104745.peg.2252) and (fig|6666666.1104745.peg.2252)

9. 2 deoxy D ribose 5 phosphate acetaldehyde lyase D glyceraldehyde 3 phosphate forming (rxn00784_c0sr), EC 4.1.2.4
   deoxyribose-5-phosphate ⇌ Acetaldehyde + Glyceraldehyde3-phosphate  (c0sr)
   Genes: fig|6666666.1104745.peg.2582 or fig|6666666.1104745.peg.860

10. ATP R glycerate 2 phosphotransferase (rxn08647_c0sr), EC 2.7.1.-, 2.7.1.165, 2.7.1.31
   ATP + Glycerate ⇌ ADP + H+ + 2-Phospho-D-glycerate  (c0sr)
   Genes: fig|6666666.1104745.peg.1572

11. 2-Deoxy-D-ribose 1-phosphate 1,5-phosphomutase (rxn01986_c0sr), EC 5.4.2.7
   deoxyribose-1-phosphate ⇌ deoxyribose-5-phosphate  (c0sr)
   Genes: fig|6666666.1104745.peg.2583

12. Deoxyribokinase (rxn01987_c0sr), EC 2.7.1.15
   ADP + H+ + deoxyribose-5-phosphate ⇌ Thyminose + ATP  (c0sr)
   Genes: fig|6666666.1104745.peg.2093 or fig|6666666.1104745.peg.818 or fig|6666666.1104745.peg.857

13. ATP:D-Gluconate 6-phosphotransferase (rxn01275_c0sr), EC 2.7.1.12
   ATP + GLCN ⇌ ADP + H+ + 6-Phospho-D-gluconate  (c0sr)
   Genes: fig|6666666.1104745.peg.2704 or fig|6666666.1104745.peg.2704

14. 6-Phospho-D-gluconate:NADP+ 2-oxidoreductase (decarboxylating) (rxn01115_c0sr), EC 1.1.1.351, 1.1.1.44
   NADP + 6-Phospho-D-gluconate → NADPH + CO2 + D-Ribulose5-phosphate  (c0sr)
   Genes: fig|6666666.1104745.peg.2705

15. ATP:D-ribose 5-phosphotransferase (rxn00772_c0lr), EC 2.7.1.15
   ATP + D-Ribose ⇌ ADP + H+ + ribose-5-phosphate  (c0lr)
   Genes: fig|6666666.1104740.peg.924

16. ATP D ribose 5 phosphate diphosphotransferase (rxn00770_c0lr), EC 2.7.6.1
   ATP + ribose-5-phosphate ⇌ AMP + H+ + PRPP  (c0lr)
   Genes: fig|6666666.1104740.peg.1882 or fig|6666666.1104740.peg.2124

17. Sedoheptulose 7 phosphate D glyceraldehyde 3 phosphate glycolaldehyde transferase (rxn01200_c0lr), EC 2.2.1.1
   Glyceraldehyde3-phosphate + Sedoheptulose7-phosphate ⇌ ribose-5-phosphate + D-Xylulose5-phosphate  (c0lr)
   Genes: fig|6666666.1104740.peg.1201

18. D-Ribose 1,5-phosphomutase (rxn00778_c0lr), EC 5.4.2.2, 5.4.2.7
   Ribose 1-phosphate ⇌ ribose-5-phosphate  (c0lr)
   Genes: fig|6666666.1104740.peg.331

19. D-Ribulose-5-phosphate 3-epimerase (rxn01116_c0lr), EC 5.1.3.1
   D-Ribulose5-phosphate ⇌ D-Xylulose5-phosphate  (c0lr)
   Genes: fig|6666666.1104740.peg.890 or fig|6666666.1104740.peg.1665

20. D Xylulose 5 phosphate D glyceraldehyde 3 phosphate lyase adding phosphate acetyl phosphate forming (rxn01187_c0lr), EC 4.1.2.22, 4.1.2.9
   Phosphate + D-Xylulose5-phosphate → H2O + Glyceraldehyde3-phosphate + Acetylphosphate  (c0lr)
   Genes: fig|6666666.1104740.peg.1553

21. ATP R glycerate 2 phosphotransferase (rxn08647_c0lr), EC 2.7.1.-, 2.7.1.165, 2.7.1.31
   ATP + Glycerate ⇌ ADP + H+ + 2-Phospho-D-glycerate  (c0lr)
   Genes: fig|6666666.1104740.peg.552

22. Deoxyribokinase (rxn01987_c0lr), EC 2.7.1.15
   deoxyribose-5-phosphate + ADP + H+ ⇌ Thyminose + ATP  (c0lr)
   Genes: fig|6666666.1104740.peg.924

23. beta-D-Glucose-6-phosphate:NADP+ 1-oxoreductase (rxn01975_c0lr), EC 1.1.1.49
   NADP + beta-D-Glucose 6-phosphate ⇌ NADPH + H+ + 6-phospho-D-glucono-1-5-lactone  (c0lr)
   Genes: fig|6666666.1104740.peg.1452

24. 6-Phospho-D-glucono-1,5-lactone lactonohydrolase (rxn01476_c0lr), EC 3.1.1.31
   6-phospho-D-glucono-1-5-lactone + H2O → H+ + 6-Phospho-D-gluconate  (c0lr)
   Genes: fig|6666666.1104740.peg.1863

25. 6-Phospho-D-gluconate:NADP+ 2-oxidoreductase (decarboxylating) (rxn01115_c0lr), EC 1.1.1.351, 1.1.1.44
   NADP + 6-Phospho-D-gluconate → NADPH + CO2 + D-Ribulose5-phosphate  (c0lr)
   Genes: fig|6666666.1104740.peg.2214